Model Exported from COBRA Toolbox (hongzhonglu/yeast_GEM_multi_omics_analysis): Transport [c, erm]
Organism: Saccharomyces cerevisiae S288C
72 reactions and 3 genes.

- laurate (s_1065) <-> laurate (s_2832) in the cytoplasm. laurate transport, cytoplasm-ER membrane, no gene assigned.
- myristate (s_1161) <-> myristate (s_2835) in the cytoplasm. myristate transport, cytoplasm-ER membrane, no gene assigned.
- palmitate (s_1286) <-> palmitate (s_2836) in the cytoplasm. palmitate transport, cytoplasm-ER membrane, no gene assigned.
- palmitoleate (s_1293) <-> palmitoleate (s_2837) in the cytoplasm. palmitoleate transport, cytoplasm-ER membrane, no gene assigned.
- stearate (s_1449) <-> stearate (s_2838) in the cytoplasm. stearate transport, cytoplasm-ER membrane, no gene assigned.
- oleate (s_1260) <-> oleate (s_2839) in the cytoplasm. oleate transport, cytoplasm-ER membrane, no gene assigned.
- malonyl-CoA (s_1101) <-> malonyl-CoA (s_2782) in the cytoplasm. malonyl-CoA transport, cytoplasm-ER membrane, no gene assigned.
- lauroyl-CoA (s_1073) <-> lauroyl-CoA (s_2781) in the cytoplasm. lauroyl-CoA transport, cytoplasm-ER membrane, no gene assigned.
- myristoyl-CoA (s_1176) <-> myristoyl-CoA (s_2787) in the cytoplasm. myristoyl-CoA transport, cytoplasm-ER membrane, no gene assigned.
- palmitoyl-CoA (s_1302) <-> palmitoyl-CoA (s_2789) in the cytoplasm. palmitoyl-CoA transport, cytoplasm-ER membrane, no gene assigned.
- palmitoleoyl-CoA(4-) (s_2877) <-> palmitoleoyl-CoA(4-) (s_2819) in the cytoplasm. palmitoleoyl-CoA transport, cytoplasm-ER membrane, no gene assigned.
- stearoyl-CoA (s_1454) <-> stearoyl-CoA (s_2791) in the cytoplasm. stearoyl-CoA transport, cytoplasm-ER membrane, no gene assigned.
- oleoyl-CoA (s_1262) <-> oleoyl-CoA (s_2821) in the cytoplasm. oleoyl-CoA transport, cytoplasm-ER membrane, no gene assigned.
- icosanoyl-CoA (s_2878) <-> icosanoyl-CoA (s_2793) in the cytoplasm. icosanoyl-CoA transport, cytoplasm-ER membrane, no gene assigned.
- docosanoyl-CoA (s_2880) <-> docosanoyl-CoA (s_2795) in the cytoplasm. docosanoyl-CoA transport, cytoplasm-ER membrane, no gene assigned.
- tetracosanoyl-CoA (s_1479) <-> tetracosanoyl-CoA (s_2797) in the cytoplasm. tetracosanoyl-CoA transport, cytoplasm-ER membrane, no gene assigned.
- hexacosanoyl-CoA (s_0816) <-> hexacosanoyl-CoA (s_2816) in the cytoplasm. hexacosanoyl-CoA transport, cytoplasm-ER membrane, no gene assigned.
- H+ (s_0794) <-> H+ (s_2783) in the cytoplasm. H+ transport, cytoplasm-ER membrane, no gene assigned.
- H2O (s_0803) <-> H2O (s_2808) in the cytoplasm. H2O transport, cytoplasm-ER membrane, encoded by AQY2 or AQY1.
- carbon dioxide (s_0456) <-> carbon dioxide (s_2784) in the cytoplasm. CO2 transport, cytoplasm-ER membrane, no gene assigned.
- coenzyme A (s_0529) <-> coenzyme A (s_2785) in the cytoplasm. coenzyme A transport, cytoplasm-ER membrane, no gene assigned.
- NADPH (s_1212) <-> NADPH (s_2799) in the cytoplasm. NADPH transport, cytoplasm-ER membrane, no gene assigned.
- NADP(+) (s_1207) <-> NADP(+) (s_2800) in the cytoplasm. NADP(+) transport, cytoplasm-ER membrane, no gene assigned.
- oxygen (s_1275) <-> oxygen (s_2817) in the cytoplasm. O2 transport, cytoplasm-ER membrane, no gene assigned.
- NADH (s_1203) <-> NADH (s_2818) in the cytoplasm. NADH transport, cytoplasm-ER membrane, no gene assigned.
- NAD (s_1198) <-> NAD (s_2820) in the cytoplasm. NAD transport, cytoplasm-ER membrane, no gene assigned.
- glycerol 3-phosphate (s_0767) <-> glycerol 3-phosphate (s_2934) in the cytoplasm. glycerol 3-phosphate transport, cytoplasm-ER membrane, no gene assigned.
- dihydroxyacetone phosphate (s_0629) <-> dihydroxyacetone phosphate (s_2939) in the cytoplasm. dihydroxyacetone phosphate transport, cytoplasm-ER membrane, no gene assigned.
- diphosphate (s_0633) <-> diphosphate (s_2834) in the cytoplasm. diphosphate transport, cytoplasm-ER membrane, no gene assigned.
- phosphate (s_1322) <-> phosphate (s_2966) in the cytoplasm. phosphate transport, cytoplasm-ER membrane, no gene assigned.
- CTP (s_0539) <-> CTP (s_3083) in the cytoplasm. CTP transport, cytoplasm-ER membrane, no gene assigned.
- CDP (s_0467) <-> CDP (s_3215) in the cytoplasm. CDP transport, cytoplasm-ER membrane, no gene assigned.
- CMP (s_0526) <-> CMP (s_3108) in the cytoplasm. CMP transport, cytoplasm-ER membrane, no gene assigned.
- CDP-ethanolamine (s_0474) <-> CDP-ethanolamine (s_3216) in the cytoplasm. CDP-ethanolamine transport, cytoplasm-ER membrane, no gene assigned.
- CDP-choline (s_0469) <-> CDP-choline (s_3217) in the cytoplasm. CDP-choline transport, cytoplasm-ER membrane, no gene assigned.
- ATP (s_0434) <-> ATP (s_2831) in the cytoplasm. ATP transport, cytoplasm-ER membrane, no gene assigned.
- AMP (s_0423) <-> AMP (s_2833) in the cytoplasm. AMP transport, cytoplasm-ER membrane, no gene assigned.
- L-serine (s_1039) <-> L-serine (s_3107) in the cytoplasm. L-serine transport, cytoplasm-ER membrane, encoded by GAP1.
- myo-inositol (s_1153) <-> myo-inositol (s_3117) in the cytoplasm. myo-inositol transport, cytoplasm-ER membrane, no gene assigned.
- S-adenosyl-L-methionine (s_1416) <-> S-adenosyl-L-methionine (s_3182) in the cytoplasm. S-adenosyl-L-methionine transport, cytoplasm-ER membrane, no gene assigned.
- S-adenosyl-L-homocysteine (s_1413) <-> S-adenosyl-L-homocysteine (s_3183) in the cytoplasm. S-adenosyl-L-homocysteine transport, cytoplasm-ER membrane, no gene assigned.
- episterol (s_0657) <-> episterol (s_3432) in the cytoplasm. episterol transport, cytoplasm-ER membrane, no gene assigned.
- fecosterol (s_0700) <-> fecosterol (s_3435) in the cytoplasm. fecosterol transport, cytoplasm-ER membrane, no gene assigned.
- lanosterol (s_1059) <-> lanosterol (s_3438) in the cytoplasm. lanosterol transport, cytoplasm-ER membrane, no gene assigned.
- ergosterol (s_0666) <-> ergosterol (s_3441) in the cytoplasm. ergosterol transport, cytoplasm-ER membrane, no gene assigned.
- zymosterol (s_1569) <-> zymosterol (s_3444) in the cytoplasm. zymosterol transport, cytoplasm-ER membrane, no gene assigned.
- diglyceride (1-16:0, 2-16:1) (s_3497) <-> diglyceride (1-16:0, 2-16:1) (s_2967) in the cytoplasm. diglyceride (1-16:0, 2-16:1) transport, cytoplasm-ER membrane, no gene assigned.
- diglyceride (1-16:1, 2-16:1) (s_3500) <-> diglyceride (1-16:1, 2-16:1) (s_2969) in the cytoplasm. diglyceride (1-16:1, 2-16:1) transport, cytoplasm-ER membrane, no gene assigned.
- diglyceride (1-18:0, 2-16:1) (s_3502) <-> diglyceride (1-18:0, 2-16:1) (s_2971) in the cytoplasm. diglyceride (1-18:0, 2-16:1) transport, cytoplasm-ER membrane, no gene assigned.
- diglyceride (1-18:1, 2-16:1) (s_3504) <-> diglyceride (1-18:1, 2-16:1) (s_2973) in the cytoplasm. diglyceride (1-18:1, 2-16:1) transport, cytoplasm-ER membrane, no gene assigned.
- diglyceride (1-16:0, 2-18:1) (s_3506) <-> diglyceride (1-16:0, 2-18:1) (s_2968) in the cytoplasm. diglyceride (1-16:0, 2-18:1) transport, cytoplasm-ER membrane, no gene assigned.
- diglyceride (1-16:1, 2-18:1) (s_3508) <-> diglyceride (1-16:1, 2-18:1) (s_2970) in the cytoplasm. diglyceride (1-16:1, 2-18:1) transport, cytoplasm-ER membrane, no gene assigned.
- diglyceride (1-18:0, 2-18:1) (s_3510) <-> diglyceride (1-18:0, 2-18:1) (s_2972) in the cytoplasm. diglyceride (1-18:0, 2-18:1) transport, cytoplasm-ER membrane, no gene assigned.
- diglyceride (1-18:1, 2-18:1) (s_3512) <-> diglyceride (1-18:1, 2-18:1) (s_2974) in the cytoplasm. diglyceride (1-18:1, 2-18:1) transport, cytoplasm-ER membrane, no gene assigned.
- 1-phosphatidyl-1D-myo-inositol (1-16:0, 2-16:1) (s_3545) <-> 1-phosphatidyl-1D-myo-inositol (1-16:0, 2-16:1) (s_3118) in the cytoplasm. 1-phosphatidyl-1D-myo-inositol (1-16:0, 2-16:1) transport, cytoplasm-ER membrane, no gene assigned.
- 1-phosphatidyl-1D-myo-inositol (1-16:1, 2-16:1) (s_3547) <-> 1-phosphatidyl-1D-myo-inositol (1-16:1, 2-16:1) (s_3119) in the cytoplasm. 1-phosphatidyl-1D-myo-inositol (1-16:1, 2-16:1) transport, cytoplasm-ER membrane, no gene assigned.
- 1-phosphatidyl-1D-myo-inositol (1-18:0, 2-16:1) (s_3549) <-> 1-phosphatidyl-1D-myo-inositol (1-18:0, 2-16:1) (s_3120) in the cytoplasm. 1-phosphatidyl-1D-myo-inositol (1-18:0, 2-16:1) transport, cytoplasm-ER membrane, no gene assigned.
- 1-phosphatidyl-1D-myo-inositol (1-18:1, 2-16:1) (s_3551) <-> 1-phosphatidyl-1D-myo-inositol (1-18:1, 2-16:1) (s_3121) in the cytoplasm. 1-phosphatidyl-1D-myo-inositol (1-18:1, 2-16:1) transport, cytoplasm-ER membrane, no gene assigned.
- 1-phosphatidyl-1D-myo-inositol (1-16:0, 2-18:1) (s_3553) <-> 1-phosphatidyl-1D-myo-inositol (1-16:0, 2-18:1) (s_3122) in the cytoplasm. 1-phosphatidyl-1D-myo-inositol (1-16:0, 2-18:1) transport, cytoplasm-ER membrane, no gene assigned.
- 1-phosphatidyl-1D-myo-inositol (1-16:1, 2-18:1) (s_3555) <-> 1-phosphatidyl-1D-myo-inositol (1-16:1, 2-18:1) (s_3123) in the cytoplasm. 1-phosphatidyl-1D-myo-inositol (1-16:1, 2-18:1) transport, cytoplasm-ER membrane, no gene assigned.
- 1-phosphatidyl-1D-myo-inositol (1-18:0, 2-18:1) (s_3557) <-> 1-phosphatidyl-1D-myo-inositol (1-18:0, 2-18:1) (s_3124) in the cytoplasm. 1-phosphatidyl-1D-myo-inositol (1-18:0, 2-18:1) transport, cytoplasm-ER membrane, no gene assigned.
- 1-phosphatidyl-1D-myo-inositol (1-18:1, 2-18:1) (s_3559) <-> 1-phosphatidyl-1D-myo-inositol (1-18:1, 2-18:1) (s_3125) in the cytoplasm. 1-phosphatidyl-1D-myo-inositol (1-18:1, 2-18:1) transport, cytoplasm-ER membrane, no gene assigned.
- sn-glycero-3-phosphocholine (s_3447) <-> sn-glycero-3-phosphocholine (s_1433) in the cytoplasm. sn-glycero-3-phosphocholine transport, ER membrane-cytoplasm, no gene assigned.
- ergosterol ester backbone (s_3709) <-> ergosterol ester backbone (s_0672) in the cytoplasm. ergosterol ester transport, ER membrane-cytoplasm, no gene assigned. pseudo-reaction part of the SLIMEr formalism (PR #112); units in mg/gDWh
- phosphatidyl-L-serine backbone (s_3710) <-> phosphatidyl-L-serine backbone (s_1337) in the cytoplasm. phosphatidyl-L-serine transport, ER membrane-cytoplasm, no gene assigned. pseudo-reaction part of the SLIMEr formalism (PR #112); units in mg/gDWh
- phosphatidylcholine backbone (s_3711) <-> phosphatidylcholine backbone (s_1346) in the cytoplasm. phosphatidylcholine transport, ER membrane-cytoplasm, no gene assigned. pseudo-reaction part of the SLIMEr formalism (PR #112); units in mg/gDWh
- phosphatidylethanolamine backbone (s_3712) <-> phosphatidylethanolamine backbone (s_1351) in the cytoplasm. phosphatidylethanolamine transport, ER membrane-cytoplasm, no gene assigned. pseudo-reaction part of the SLIMEr formalism (PR #112); units in mg/gDWh
- triglyceride backbone (s_3713) <-> triglyceride backbone (s_1524) in the cytoplasm. triglyceride transport, ER membrane-cytoplasm, no gene assigned. pseudo-reaction part of the SLIMEr formalism (PR #112); units in mg/gDWh
- phosphatidate backbone (s_3730) -> phosphatidate backbone (s_3731) in the cytoplasm. phosphatidate transport, no gene assigned. pseudo-reaction part of the SLIMEr formalism (PR #112); units in mg/gDWh
- diglyceride backbone (s_3732) -> diglyceride backbone (s_3733) in the cytoplasm. diglyceride transport, no gene assigned. pseudo-reaction part of the SLIMEr formalism (PR #112); units in mg/gDWh
- sn-2-acyl-1-lysophosphatidylinositol backbone (s_3734) -> sn-2-acyl-1-lysophosphatidylinositol backbone (s_3735) in the cytoplasm. sn-2-acyl-1-lysophosphatidylinositol transport, no gene assigned. pseudo-reaction part of the SLIMEr formalism (PR #112); units in mg/gDWh
- ATP (s_0434) + ADP (s_3987) <-> ADP (s_0394) + ATP (s_2831) in the cytoplasm. ATP transport, no gene assigned.